Carbohydrate Metabolism in an organism or community that the file does not name
Subsystem of SRR9205925.asm1 (Gibbons-Lab/2021_microbiome_course_data), a genome-scale metabolic model of an organism or community that the file does not name. It holds 8 reactions and 5 genes.
The model file names no subsystems; reactions are grouped by the subsystem or pathway that their identifiers have in BiGG, VMH, KEGG or MetaCyc, so a group may be only a fragment of its pathway.

- Acetate + ATP -> Acetyl adenylate + Diphosphate in the cytosol. Acetate CoA ligase AMP-forming, encoded by k141_31_35.
- Acetyl adenylate + CoA <-> Acetyl-CoA + AMP in the cytosol. Acetyl adenylate CoA ligase AMP-forming, encoded by k141_31_35.
- D-Glucose <-> Beta-D-Glucose in the cytosol. Alpha-D-Glucose 1-epimerase, no gene assigned.
- ATP + Beta-D-Glucose -> ADP + Beta D glucose 6 phosphate + H+ in the cytosol. ATP D-glucose 6-phosphotransferase, encoded by k141_108_56.
- ATP + D-Gluconate -> 6-Phospho-D-gluconate + ADP + H+ in the cytosol. Gluconokinase, encoded by k141_88_36.
- Alpha D-glucose <-> D-Glucose in the cytosol. Aldose 1-epimerase (EC 5.1.3.3), encoded by k141_83_27.
- ATP + D-Glucose -> ADP + D-Glucose 6-phosphate + H+ in the cytosol. Hexokinase (D-glucose:ATP), encoded by k141_108_56.
- ATP + D-Ribose -> ADP + Alpha-D-Ribose 5-phosphate + H+ in the cytosol. Ribokinase reversible, encoded by k141_94_44.